Cholesterol metabolism in Helicobacter pylori Hp M9
Subsystem of AGORA2 Helicobacter pylori Hp M9, a genome-scale metabolic model of Helicobacter pylori Hp M9, version 2.01. It holds 4 reactions and 3 genes.
Reactions are grouped by the subsystem they have in other AGORA2 strains.

1. Dimethylallyltranstransferase, EC 2.5.1.1
   Dimethylallyl diphosphate + Isopentenyl diphosphate → Geranyl diphosphate + Diphosphate  (cytoplasm)
   Genes: AYS56_RS05080 and unknown genes

2. Geranyltranstransferase, EC 2.5.1.10
   Geranyl diphosphate + Isopentenyl diphosphate → Farnesyl diphosphate + Diphosphate  (cytoplasm)
   Genes: unknown genes and AYS56_RS05080 and unknown gene) or AYS56_RS05080

3. Farnesyltranstransferase (Trans, Trans, Cis-Geranylgeranyl Diphosphate-Generating), EC 2.5.1.-
   Farnesyl diphosphate + Isopentenyl diphosphate → Diphosphate + trans,trans,cis-Geranylgeranyl diphosphate  (cytoplasm)
   Genes: AYS56_RS06115

4. Squalene epoxidase (nad[c])
   proton + Nicotinamide adenine dinucleotide - reduced + O2 + squalene → (S)-2,3-epoxysqualene + Water + Nicotinamide adenine dinucleotide  (cytoplasm)
   Genes: sodB

Genes: AYS56_RS05080, AYS56_RS06115, sodB